Fluorobenzoate degradation in Synechococcus sp. (strain RCC307)
Subsystem of Path2Models BMID000000140568, a genome-scale metabolic model of Synechococcus sp. (strain RCC307). It holds 2 reactions and 2 genes.
The model assigns no subsystems; reactions are grouped by the KEGG pathway of their KEGG reaction, so a group may be only a fragment of its pathway. Arrows are two-way because the pipeline did not curate directions.

1. 4-fluoromuconolactone lactonohydrolase, EC 3.1.1.45
   H2O + 4-Fluoromuconolactone <-> 2 H(+) + maleylacetate + fluoride  (intracellular)
   Genes: SynRCC307_0089 or SynRCC307_2421
   KEGG R08121

2. 5-fluoromuconolactone lactonohydrolase, EC 3.1.1.45
   H2O + 5-Fluoromuconolactone <-> 2 H(+) + maleylacetate + fluoride  (intracellular)
   Genes: SynRCC307_0089 or SynRCC307_2421
   KEGG R08120

Genes: SynRCC307_0089, SynRCC307_2421